AGORA2 Enterococcus faecalis B4411: Tyrosine metabolism
Organism: Enterococcus faecalis B4411
5 reactions and 6 genes.

1. 3-Hydroxy-L-Tyrosine Carboxy-Lyase (3HLYTCL), EC 4.1.1.28
   L-dopa + H+ -> CO2 + Dopamine  (cytosol)
   Genes: 1157406.3.1012.peg

2. prephenate dehydrogenase (PPND), EC 1.3.1.12
   NAD+ + Prephenate -> 3-(4-hydroxyphenyl)pyruvate + CO2 + NADH  (cytosol)
   Genes: 1157406.3.1904_15.peg

3. Tyrosine Transaminase (TYRTA), EC 2.6.1.1, 2.6.1.5, 2.6.1.57, 2.6.1.9
   2-Oxoglutarate + L-tyrosine <-> 3-(4-hydroxyphenyl)pyruvate + L-glutamate  (cytosol)
   Genes: 1157406.3.1258_21.peg or 1157406.3.2614_21.peg or 1157406.3.484_21.peg

4. PrephenateNADP+ oxidoreductase(decarboxylating) (PPND2), EC 1.3.1.13
   NADP+ + Prephenate -> 3-(4-hydroxyphenyl)pyruvate + CO2 + NADPH  (cytosol)
   Genes: SQI_RS13415

5. L-Tyrosine Carboxy-Lyase (TYRCBOX), EC 4.1.1.25, 4.1.1.28
   H+ + L-tyrosine -> CO2 + Tyramine  (cytosol)
   Genes: 1157406.3.1012.peg

Genes: 1157406.3.1012.peg, 1157406.3.1904_15.peg, SQI_RS13415, 1157406.3.1258_21.peg, 1157406.3.2614_21.peg, 1157406.3.484_21.peg